# Atrazine degradation - Rhodoferax sp. BAB1
KEGG pathway rhob00791
Organism: Rhodoferax sp. BAB1 (Prokaryotes > Bacteria > Betaproteobacteria > Rhodoferax)
Projected from a reference pathway through KEGG orthologs, so not all of it need apply to this organism.
Only part of this genome's gene assignments is listed here.
Class: Metabolism > Xenobiotics biodegradation and metabolism

Reactions:
Urea => CO2. Urea + H2O <=> CO2 + 2 Ammonia (R00131, EC 3.5.1.5). Catalysed by urease subunit alpha: ureC (HTY51_13210); urease subunit beta: HTY51_13205.
Urea-1-carboxylate => CO2. Urea-1-carboxylate + H2O <=> 2 CO2 + 2 Ammonia (R00005, EC 3.5.1.54). Catalysed by allophanate hydrolase: atzF (HTY51_13050).
Urea => HCO3-. Urea + 2 H2O <=> HCO3- + 2 Ammonia (R13420, EC 3.5.1.5). Catalysed by urease subunit alpha: ureC; urease subunit beta: HTY51_13205.
